Novobiocin biosynthesis - Vreelandella neptunia MSP3
KEGG pathway half00401
Organism: Vreelandella neptunia MSP3 (Prokaryotes > Bacteria > other Gammaproteobacteria > Vreelandella)
The steps and any description are KEGG's general ones. This genome's genes are matched to them by orthology.
Only part of this genome's gene assignments is listed here.
Class: Metabolism > Biosynthesis of other secondary metabolites

Reactions
* L-Tyrosine <=> 3-(4-Hydroxyphenyl)pyruvate. L-Tyrosine + 2-Oxoglutarate <=> 3-(4-Hydroxyphenyl)pyruvate + L-Glutamate (R00734, EC 2.6.1.1). Catalysed by aspartate aminotransferase: QEN58_13065; aspartate aminotransferase: QEN58_10640.
